585528.6 (emmamglass/bacterialvaginosis_interactions): Glycerolipid metabolism
Organism: Gardnerella vaginalis ATCC 14018 = JCM 11026
4 reactions and 6 genes.
The model file names no subsystems; reactions are grouped by the subsystem or pathway that their identifiers have in BiGG, VMH, KEGG or MetaCyc, so a group may be only a fragment of its pathway.
The model names genes by KEGG entries, such as goq:ACH46_11765. These are probably homologs, not this organism's own genes.

1. Sn-Glycerol-3-Phosphate Phosphohydrolase (rxn00610_c), EC 3.1.3.21
   Glycerol-3-phosphate + H2O -> Glycerol + Phosphate  (cytosol)
   Genes: goq:ACH46_11765 or gvg:HMPREF0421_20592

2. Phosphatidylglycerol:Membrane-Derived-Oligosaccharide-D-Glucose Glycerophosphotransferase (rxn06850_c), EC 2.7.8.20
   Phosphatidylglycerol + Diglucosyl-diacylglycerol <-> Glycerophosphoglycoglycerolipid + 1,2-Diacyl-sn-glycerol  (cytosol)
   Genes: ctet:BN906_02139

3. ATP:1,2-diacylglycerol 3-phosphotransferase (rxn06139_c), EC 2.7.1.107
   1,2-Diacyl-sn-glycerol + ATP <-> 1,2-diacyl-sn-glycerol 3-phosphate + ADP + H+  (cytosol)
   Genes: bdn:BBDE_0462 or apr:Apre_0330

4. UDPglucose:1,2-diacylglycerol 3-D-glucosyltransferase (rxn06219_c), EC 2.4.1.157, 2.4.1.336
   UDP-glucose + 1,2-Diacyl-sn-glycerol <-> Glcbeta1->3acyl2Gro + UDP  (cytosol)
   Genes: gvg:HMPREF0421_20434

Genes: bdn:BBDE_0462, apr:Apre_0330, goq:ACH46_11765, gvg:HMPREF0421_20592, gvg:HMPREF0421_20434, ctet:BN906_02139